Linoleic acid metabolism in Vibrio vulnificus (strain YJ016)
Subsystem of Path2Models BMID000000141316, a genome-scale metabolic model of Vibrio vulnificus (strain YJ016). It holds 3 reactions and 3 genes.
The model assigns no subsystems; reactions are grouped by the KEGG pathway of their KEGG reaction, so a group may be only a fragment of its pathway. Arrows are two-way because the pipeline did not curate directions.

- H(+) + NADH(2-) + 13-KODE ⇌ NAD(+) + 13(S)-HODE in the intracellular. 13-HODE:NAD+ oxidoreductase, encoded by VV1440.
- 2 H2O + gamma-linolenate + an oxidized electron acceptor ⇌ AH2 + linoleate + dioxygen in the intracellular. Linoleoyl-CoA,hydrogen-donor:oxygen oxidoreductase (EC 1.14.19.-, 1.14.19.3), encoded by MetaCyc_GJ9W_3970_MONOMER.
- linoleate + 1-acylglycerophosphocholine ⇌ a 1,2-diacyl-sn-glycero-3-phosphocholine + H2O in the intracellular. Phosphatidylcholine 2-acylhydrolase (EC 3.1.1.4), encoded by VV1466.

Genes: VV1440, VV1466, MetaCyc_GJ9W_3970_MONOMER